A KEGG organism pathway
Organism: Yersinia pseudotuberculosis ATCC 6904 (Prokaryotes > Bacteria > Enterobacteria > Yersinia)
The steps and any description are KEGG's general ones. This genome's genes are matched to them by orthology.

Reaction sequence 1 (genes listed for only part of it)
Step 1: Palmitoyl-CoA => trans-Hexadec-2-enoyl-CoA. Palmitoyl-CoA + FAD <=> trans-Hexadec-2-enoyl-CoA + FADH2 (R01279, EC 1.3.99.-). Catalysed by acyl-CoA dehydrogenase: DJ40_1475.
Step 2: trans-Hexadec-2-enoyl-CoA <=> (S)-3-Hydroxyhexadecanoyl-CoA. (S)-3-Hydroxyhexadecanoyl-CoA <=> trans-Hexadec-2-enoyl-CoA + H2O (R04738, EC 4.2.1.17). Catalysed by 3-hydroxyacyl-CoA dehydrogenase / enoyl-CoA hydratase / 3-hydroxybutyryl-CoA epimerase: fadJ (DJ40_3908); 3-hydroxyacyl-CoA dehydrogenase / enoyl-CoA hydratase / 3-hydroxybutyryl-CoA epimerase / enoyl-CoA isomerase: fadB (DJ40_2154).
Step 3: (S)-3-Hydroxyhexadecanoyl-CoA <=> 3-Oxopalmitoyl-CoA. (S)-3-Hydroxyhexadecanoyl-CoA + NAD+ <=> 3-Oxopalmitoyl-CoA + NADH + H+ (R04737, EC 1.1.1.35). Catalysed by 3-hydroxyacyl-CoA dehydrogenase / enoyl-CoA hydratase / 3-hydroxybutyryl-CoA epimerase: fadJ; 3-hydroxyacyl-CoA dehydrogenase / enoyl-CoA hydratase / 3-hydroxybutyryl-CoA epimerase / enoyl-CoA isomerase: fadB.
Step 4: 3-Oxopalmitoyl-CoA <=> Tetradecanoyl-CoA + Acetyl-CoA. Tetradecanoyl-CoA + Acetyl-CoA <=> CoA + 3-Oxopalmitoyl-CoA (R03991, EC 2.3.1.16). Catalysed by acetyl-CoA acyltransferase: fadA (DJ40_2155), fadI (DJ40_3907).
Step 5: Tetradecanoyl-CoA => trans-Tetradec-2-enoyl-CoA. Tetradecanoyl-CoA + FAD <=> trans-Tetradec-2-enoyl-CoA + FADH2 (R03990, EC 1.3.99.-). Catalysed by acyl-CoA dehydrogenase: DJ40_1475.
Step 6: trans-Tetradec-2-enoyl-CoA <=> (S)-3-Hydroxytetradecanoyl-CoA. (S)-3-Hydroxytetradecanoyl-CoA <=> trans-Tetradec-2-enoyl-CoA + H2O (R04740, EC 4.2.1.17). Catalysed by 3-hydroxyacyl-CoA dehydrogenase / enoyl-CoA hydratase / 3-hydroxybutyryl-CoA epimerase: fadJ; 3-hydroxyacyl-CoA dehydrogenase / enoyl-CoA hydratase / 3-hydroxybutyryl-CoA epimerase / enoyl-CoA isomerase: fadB.
Step 7: (S)-3-Hydroxytetradecanoyl-CoA <=> 3-Oxotetradecanoyl-CoA. (S)-3-Hydroxytetradecanoyl-CoA + NAD+ <=> 3-Oxotetradecanoyl-CoA + NADH (R04739, EC 1.1.1.35). Catalysed by 3-hydroxyacyl-CoA dehydrogenase / enoyl-CoA hydratase / 3-hydroxybutyryl-CoA epimerase: fadJ; 3-hydroxyacyl-CoA dehydrogenase / enoyl-CoA hydratase / 3-hydroxybutyryl-CoA epimerase / enoyl-CoA isomerase: fadB.
Step 8: 3-Oxotetradecanoyl-CoA <=> Lauroyl-CoA + Acetyl-CoA. Lauroyl-CoA + Acetyl-CoA <=> CoA + 3-Oxotetradecanoyl-CoA (R03858, EC 2.3.1.16). Catalysed by acetyl-CoA acyltransferase: fadA, fadI.
Step 9: Lauroyl-CoA => 2-trans-Dodecenoyl-CoA. Lauroyl-CoA + FAD <=> 2-trans-Dodecenoyl-CoA + FADH2 (R03857, EC 1.3.99.-). Catalysed by acyl-CoA dehydrogenase: DJ40_1475.
Step 10: 2-trans-Dodecenoyl-CoA <=> (S)-3-Hydroxydodecanoyl-CoA. (S)-3-Hydroxydodecanoyl-CoA <=> 2-trans-Dodecenoyl-CoA + H2O (R04170, EC 4.2.1.17). Catalysed by 3-hydroxyacyl-CoA dehydrogenase / enoyl-CoA hydratase / 3-hydroxybutyryl-CoA epimerase: fadJ; 3-hydroxyacyl-CoA dehydrogenase / enoyl-CoA hydratase / 3-hydroxybutyryl-CoA epimerase / enoyl-CoA isomerase: fadB.
Step 11: (S)-3-Hydroxydodecanoyl-CoA <=> 3-Oxododecanoyl-CoA. (S)-3-Hydroxydodecanoyl-CoA + NAD+ <=> 3-Oxododecanoyl-CoA + NADH + H+ (R04741, EC 1.1.1.35). Catalysed by 3-hydroxyacyl-CoA dehydrogenase / enoyl-CoA hydratase / 3-hydroxybutyryl-CoA epimerase: fadJ; 3-hydroxyacyl-CoA dehydrogenase / enoyl-CoA hydratase / 3-hydroxybutyryl-CoA epimerase / enoyl-CoA isomerase: fadB.
Step 12: 3-Oxododecanoyl-CoA <=> Decanoyl-CoA + Acetyl-CoA. Decanoyl-CoA + Acetyl-CoA <=> CoA + 3-Oxododecanoyl-CoA (R04742, EC 2.3.1.16). Catalysed by acetyl-CoA acyltransferase: fadA, fadI.
Step 13: Decanoyl-CoA => trans-Dec-2-enoyl-CoA. Decanoyl-CoA + FAD <=> trans-Dec-2-enoyl-CoA + FADH2 (R04754, EC 1.3.99.-). Catalysed by acyl-CoA dehydrogenase: DJ40_1475.
Step 14: trans-Dec-2-enoyl-CoA <=> (S)-Hydroxydecanoyl-CoA. (S)-Hydroxydecanoyl-CoA <=> trans-Dec-2-enoyl-CoA + H2O (R04744, EC 4.2.1.17). Catalysed by 3-hydroxyacyl-CoA dehydrogenase / enoyl-CoA hydratase / 3-hydroxybutyryl-CoA epimerase: fadJ; 3-hydroxyacyl-CoA dehydrogenase / enoyl-CoA hydratase / 3-hydroxybutyryl-CoA epimerase / enoyl-CoA isomerase: fadB.
Step 15: (S)-Hydroxydecanoyl-CoA <=> 3-Oxodecanoyl-CoA. Reaction R04743. No gene is listed for this step.
Step 16: 3-Oxodecanoyl-CoA <=> Octanoyl-CoA + Acetyl-CoA. Octanoyl-CoA + Acetyl-CoA <=> CoA + 3-Oxodecanoyl-CoA (R03778, EC 2.3.1.16). Catalysed by acetyl-CoA acyltransferase: fadA, fadI.
Step 17: Octanoyl-CoA => trans-Oct-2-enoyl-CoA. Octanoyl-CoA + FAD <=> trans-Oct-2-enoyl-CoA + FADH2 (R03777, EC 1.3.99.-). Catalysed by acyl-CoA dehydrogenase: DJ40_1475.
Step 18: trans-Oct-2-enoyl-CoA <=> (S)-3-Hydroxyoctanoyl-CoA. (S)-3-Hydroxyoctanoyl-CoA <=> trans-Oct-2-enoyl-CoA + H2O (R04746, EC 4.2.1.17). Catalysed by 3-hydroxyacyl-CoA dehydrogenase / enoyl-CoA hydratase / 3-hydroxybutyryl-CoA epimerase: fadJ; 3-hydroxyacyl-CoA dehydrogenase / enoyl-CoA hydratase / 3-hydroxybutyryl-CoA epimerase / enoyl-CoA isomerase: fadB.
Step 19: (S)-3-Hydroxyoctanoyl-CoA <=> 3-Oxooctanoyl-CoA. (S)-3-Hydroxyoctanoyl-CoA + NAD+ <=> 3-Oxooctanoyl-CoA + NADH + H+ (R04745, EC 1.1.1.35). Catalysed by 3-hydroxyacyl-CoA dehydrogenase / enoyl-CoA hydratase / 3-hydroxybutyryl-CoA epimerase: fadJ; 3-hydroxyacyl-CoA dehydrogenase / enoyl-CoA hydratase / 3-hydroxybutyryl-CoA epimerase / enoyl-CoA isomerase: fadB.
Step 20: 3-Oxooctanoyl-CoA <=> Hexanoyl-CoA + Acetyl-CoA. Hexanoyl-CoA + Acetyl-CoA <=> CoA + 3-Oxooctanoyl-CoA (R04747, EC 2.3.1.16). Catalysed by acetyl-CoA acyltransferase: fadA, fadI.
Step 21: Hexanoyl-CoA => trans-Hex-2-enoyl-CoA. Hexanoyl-CoA + FAD <=> trans-Hex-2-enoyl-CoA + FADH2 (R04751, EC 1.3.99.-). Catalysed by acyl-CoA dehydrogenase: DJ40_1475.
Step 22: trans-Hex-2-enoyl-CoA <=> (S)-Hydroxyhexanoyl-CoA. (S)-Hydroxyhexanoyl-CoA <=> trans-Hex-2-enoyl-CoA + H2O (R04749, EC 4.2.1.17). Catalysed by 3-hydroxyacyl-CoA dehydrogenase / enoyl-CoA hydratase / 3-hydroxybutyryl-CoA epimerase: fadJ; 3-hydroxyacyl-CoA dehydrogenase / enoyl-CoA hydratase / 3-hydroxybutyryl-CoA epimerase / enoyl-CoA isomerase: fadB.
Step 23: (S)-Hydroxyhexanoyl-CoA <=> 3-Oxohexanoyl-CoA. (S)-Hydroxyhexanoyl-CoA + NAD+ <=> 3-Oxohexanoyl-CoA + NADH + H+ (R04748, EC 1.1.1.35). Catalysed by 3-hydroxyacyl-CoA dehydrogenase / enoyl-CoA hydratase / 3-hydroxybutyryl-CoA epimerase: fadJ; 3-hydroxyacyl-CoA dehydrogenase / enoyl-CoA hydratase / 3-hydroxybutyryl-CoA epimerase / enoyl-CoA isomerase: fadB.
Step 24: 3-Oxohexanoyl-CoA <=> Butanoyl-CoA + Acetyl-CoA. Acetyl-CoA + Butanoyl-CoA <=> CoA + 3-Oxohexanoyl-CoA (R01177, EC 2.3.1.16). Catalysed by acetyl-CoA acyltransferase: fadA, fadI.
Step 25: Butanoyl-CoA => Crotonoyl-CoA. Butanoyl-CoA + FAD <=> FADH2 + Crotonoyl-CoA (R01175, EC 1.3.99.-). Catalysed by acyl-CoA dehydrogenase: DJ40_1475.
Step 26: Crotonoyl-CoA <=> (S)-3-Hydroxybutanoyl-CoA. (S)-3-Hydroxybutanoyl-CoA <=> Crotonoyl-CoA + H2O (R03026, EC 4.2.1.17). Catalysed by 3-hydroxyacyl-CoA dehydrogenase / enoyl-CoA hydratase / 3-hydroxybutyryl-CoA epimerase: fadJ; 3-hydroxyacyl-CoA dehydrogenase / enoyl-CoA hydratase / 3-hydroxybutyryl-CoA epimerase / enoyl-CoA isomerase: fadB.
Step 27: (S)-3-Hydroxybutanoyl-CoA <=> Acetoacetyl-CoA. (S)-3-Hydroxybutanoyl-CoA + NAD+ <=> Acetoacetyl-CoA + NADH + H+ (R01975, EC 1.1.1.35). Catalysed by 3-hydroxyacyl-CoA dehydrogenase / enoyl-CoA hydratase / 3-hydroxybutyryl-CoA epimerase: fadJ; 3-hydroxyacyl-CoA dehydrogenase / enoyl-CoA hydratase / 3-hydroxybutyryl-CoA epimerase / enoyl-CoA isomerase: fadB.
Step 28: Acetoacetyl-CoA <=> Acetyl-CoA. 2 Acetyl-CoA <=> CoA + Acetoacetyl-CoA (R00238, EC 2.3.1.16). Catalysed by acetyl-CoA acyltransferase: fadA, fadI.

Further reactions
- Hexadecanoic acid <=> Palmitoyl-CoA. ATP + Hexadecanoic acid + CoA <=> AMP + Palmitoyl-CoA + Diphosphate (R01280, EC 6.2.1.3). Catalysed by long-chain-fatty-acid---CoA ligase: fadD (DJ40_250), DJ40_1696.
- (S)-3-Hydroxybutanoyl-CoA <=> (R)-3-Hydroxybutanoyl-CoA (R03276, EC 5.1.2.3). Catalysed by 3-hydroxyacyl-CoA dehydrogenase / enoyl-CoA hydratase / 3-hydroxybutyryl-CoA epimerase: fadJ; 3-hydroxyacyl-CoA dehydrogenase / enoyl-CoA hydratase / 3-hydroxybutyryl-CoA epimerase / enoyl-CoA isomerase: fadB.
- Acyl-carrier protein + Long-chain fatty acid <=> Long-chain acyl-[acyl-carrier protein]. ATP + Long-chain fatty acid + Acyl-carrier protein <=> AMP + Diphosphate + Long-chain acyl-[acyl-carrier protein] (R01406, EC 6.2.1.20). Catalysed by acyl-[acyl-carrier-protein]-phospholipid O-acyltransferase / long-chain-fatty-acid--[acyl-carrier-protein] ligase: DJ40_3436.
- cis,cis-3,6-Dodecadienoyl-CoA <=> trans,cis-Lauro-2,6-dienoyl-CoA (R04756, EC 5.3.3.8). Catalysed by 3-hydroxyacyl-CoA dehydrogenase / enoyl-CoA hydratase / 3-hydroxybutyryl-CoA epimerase / enoyl-CoA isomerase: fadB.
- Primary alcohol <=> Aldehyde. Primary alcohol + NAD+ <=> Aldehyde + NADH + H+ (R00623, EC 1.1.1.1). Catalysed by S-(hydroxymethyl)glutathione dehydrogenase / alcohol dehydrogenase: DJ40_695; acetaldehyde dehydrogenase / alcohol dehydrogenase: adhE (DJ40_201).

This pathway is Fatty acid degradation - Yersinia pseudotuberculosis ATCC 6904.
KEGG pathway ypq00071
Class: Metabolism > Lipid metabolism

Modules complete in this genome
- beta-Oxidation, acyl-CoA synthesis (M00086)
- beta-Oxidation (M00087)
